One subsystem of 553190.4 (emmamglass/Bacterial_Pathogens_GENRE_Database), a genome-scale metabolic model of Gardnerella vaginalis 409-05: 5 reactions and 7 genes.
The model file names no subsystems; reactions are grouped by the subsystem or pathway that their identifiers have in BiGG, VMH, KEGG or MetaCyc, so a group may be only a fragment of its pathway.
Gene identifiers with a prefix, such as gwc:GWCH70_0704, appear to be sequence matches in KEGG and can belong to other species.

1. Sucrose Alpha-Glucohydrolase, EC 3.2.1.10, 3.2.1.20, 3.2.1.26
   Sucrose + H2O ⇌ D-Fructose + ALPHA-D-GLUCOSE  (cytosol)
   Genes: gwc:GWCH70_0704 or gva:HMPREF0424_1332

2. Lactose galactohydrolase, EC 3.2.1.108
   beta-Lactose + H2O ⇌ beta D-Galactose + ALPHA-D-GLUCOSE  (cytosol)
   Genes: bbf:BBB_0459

3. Galactan Galactohydrolase, EC 3.2.1.145, 3.2.1.23
   H2O → beta D-Galactose  (cytosol)
   Genes: arh:AHiyo8_44430 or bbf:BBB_0459

4. 4-epimerase, EC 5.1.3.2
   UDP-glucose ⇌ UDP-galactose  (cytosol)
   Genes: gva:HMPREF0424_1119

5. UDP-D-galactopyranose furanomutase, EC 5.4.99.9
   UDP-galactose ⇌ UDP-D-galacto-1,4-furanose  (cytosol)
   Genes: gva:HMPREF0424_1179 or lacy:A4V08_23345

Genes: gwc:GWCH70_0704, gva:HMPREF0424_1332, arh:AHiyo8_44430, bbf:BBB_0459, gva:HMPREF0424_1119, gva:HMPREF0424_1179, lacy:A4V08_23345

Subsystem: Galactose metabolism